Pathway: Chloroalkane and chloroalkene degradation - Pseudomonas aeruginosa PAO1-VE2
KEGG pathway paei00625
Organism: Pseudomonas aeruginosa PAO1-VE2 (Prokaryotes > Bacteria > other Gammaproteobacteria > Pseudomonas)
Genes are placed on KEGG's reference pathway by orthology. The organism may not use every step.
Class: Metabolism > Xenobiotics biodegradation and metabolism

Reactions:
* Formaldehyde => Formate. Formaldehyde + NAD+ + H2O <=> Formate + NADH + H+ (R00604, EC 1.2.1.46). Catalysed by glutathione-independent formaldehyde dehydrogenase: fdhA (N296_5607).
* 2-Chloroethanol => Chloroacetaldehyde. 2-Chloroethanol + 2 Ferricytochrome c <=> Chloroacetaldehyde + 2 Ferrocytochrome c + 2 H+ (R05285, EC 1.1.2.8). Catalysed by alcohol dehydrogenase (cytochrome c): exaA (N296_2045).
* Chloroacetaldehyde => Chloroacetic acid. Chloroacetaldehyde + NAD+ + H2O <=> Chloroacetic acid + NADH + H+ (R05286, EC 1.2.1.3). Catalysed by aldehyde dehydrogenase (NAD+): N296_5069.
* Chloroacetic acid => Glycolate. Chloroacetic acid + H2O <=> Glycolate + Hydrochloric acid (R05287, EC 3.8.1.2, 3.8.1.3). Catalysed by 2-haloacid dehalogenase: dehII (N296_837); haloacetate dehalogenase: N296_2151.
* trans-3-Chloro-2-propene-1-ol => trans-3-Chloroallyl aldehyde. trans-3-Chloro-2-propene-1-ol + NAD+ <=> trans-3-Chloroallyl aldehyde + NADH + H+ (R05233, EC 1.1.1.1). Catalysed by S-(hydroxymethyl)glutathione dehydrogenase / alcohol dehydrogenase: N296_3753; alcohol dehydrogenase, propanol-preferring: N296_5613.
* trans-3-Chloroallyl aldehyde => trans-3-Chloroacrylic acid. trans-3-Chloroallyl aldehyde + H2O <=> trans-3-Chloroacrylic acid + 2 H+ (R05237, EC 1.2.1.3). Catalysed by aldehyde dehydrogenase (NAD+): N296_5069.
* cis-3-Chloro-2-propene-1-ol => cis-3-Chloroallyl aldehyde. cis-3-Chloro-2-propene-1-ol + NAD+ <=> cis-3-Chloroallyl aldehyde + NADH + H+ (R05234, EC 1.1.1.1). Catalysed by S-(hydroxymethyl)glutathione dehydrogenase / alcohol dehydrogenase: N296_3753; alcohol dehydrogenase, propanol-preferring: N296_5613.
* cis-3-Chloroallyl aldehyde => cis-3-Chloroacrylic acid. cis-3-Chloroallyl aldehyde + H2O <=> cis-3-Chloroacrylic acid + 2 H+ (R05238, EC 1.2.1.3). Catalysed by aldehyde dehydrogenase (NAD+): N296_5069.
